A KEGG organism pathway
Organism: Paramisgurnus dabryanus (large-scale loach) (Eukaryotes > Animals > Fishes > Cypriniformes) (part 2 of 13)
Genes are placed on KEGG's reference pathway by orthology. The organism may not use every step.

Reaction sequence 5:
(9) (GlcNAc)2 (Man)6 (PP-Dol)1 <=> (GlcNAc)2 (Man)7 (PP-Dol)1. Dolichyl phosphate D-mannose + G10595 <=> Dolichyl phosphate + G10596 (R06259, EC 2.4.1.259). Catalysed by alpha-1,2-mannosyltransferase: alg9 (135774208).
(10) (GlcNAc)2 (Man)7 (PP-Dol)1 <=> (GlcNAc)2 (Man)8 (PP-Dol)1. Dolichyl phosphate D-mannose + G10596 <=> Dolichyl phosphate + G10597 (R06260, EC 2.4.1.260). Catalysed by alpha-1,6-mannosyltransferase: alg12 (135745059).
(11) (GlcNAc)2 (Man)8 (PP-Dol)1 <=> (GlcNAc)2 (Man)9 (PP-Dol)1. Dolichyl phosphate D-mannose + G10597 <=> Dolichyl phosphate + G00007 (R06261, EC 2.4.1.261). Catalysed by alpha-1,2-mannosyltransferase: alg9.
(12) From the substrate of step 1: Dolichyl phosphate <=> Dolichyl beta-D-glucosyl phosphate. UDP-glucose + Dolichyl phosphate <=> UDP + Dolichyl beta-D-glucosyl phosphate (R01005, EC 2.4.1.117). Catalysed by dolichyl-phosphate beta-glucosyltransferase: alg5 (135741802).
(13) Dolichyl beta-D-glucosyl phosphate + (GlcNAc)2 (Man)9 (PP-Dol)1 <=> (Glc)1 (GlcNAc)2 (Man)9 (PP-Dol)1. Dolichyl D-glucosyl phosphate + G00007 <=> Dolichyl phosphate + G10598 (R06262, EC 2.4.1.267). Catalysed by alpha-1,3-glucosyltransferase: alg6 (135789245).
(14) (Glc)1 (GlcNAc)2 (Man)9 (PP-Dol)1 <=> (Glc)2 (GlcNAc)2 (Man)9 (PP-Dol)1. Dolichyl D-glucosyl phosphate + G10598 <=> Dolichyl phosphate + G10599 (R06263, EC 2.4.1.265). Catalysed by alpha-1,3-glucosyltransferase: alg8 (135776305).
(15) (Glc)2 (GlcNAc)2 (Man)9 (PP-Dol)1 <=> (Glc)3 (GlcNAc)2 (Man)9 (PP-Dol)1. Dolichyl D-glucosyl phosphate + G10599 <=> Dolichyl phosphate + G00008 (R06264, EC 2.4.1.256). Catalysed by alpha-1,2-glucosyltransferase: alg10 (135760645).

Reaction sequence 6:
(1) Acetyl-CoA + Oxaloacetate <=> Citrate. Citrate + CoA <=> Acetyl-CoA + H2O + Oxaloacetate (R00351, EC 2.3.3.1). Catalysed by citrate synthase: cs (135775299).
(2) Citrate <=> Isocitrate. Citrate <=> cis-Aconitate + H2O (R01325, EC 4.2.1.3). Catalysed by aconitate hydratase: aco2 (135720371), aco1 (135778550). Then: Isocitrate <=> cis-Aconitate + H2O (R01900, EC 4.2.1.3). Catalysed by aconitate hydratase: aco2, aco1. Alternatively: Citrate <=> Isocitrate (R01324, EC 4.2.1.3). Catalysed by aconitate hydratase: aco2, aco1.
(3) Isocitrate <=> 2-Oxoglutarate. Isocitrate + NADP+ <=> Oxalosuccinate + NADPH + H+ (R01899, EC 1.1.1.42). Catalysed by isocitrate dehydrogenase: 135733248, idh2 (135769663), 135773508, idh1 (135782298). Then: Oxalosuccinate <=> 2-Oxoglutarate + CO2 (R00268, EC 1.1.1.42). Catalysed by isocitrate dehydrogenase: 135733248, idh2, 135773508, idh1. Alternatively: Isocitrate + NADP+ <=> 2-Oxoglutarate + CO2 + NADPH + H+ (R00267, EC 1.1.1.42). Catalysed by isocitrate dehydrogenase: 135733248, idh2, 135773508, idh1. Alternatively: Isocitrate + NAD+ <=> 2-Oxoglutarate + CO2 + NADH + H+ (R00709, EC 1.1.1.41). Catalysed by isocitrate dehydrogenase (NAD+): idh3b (135721717), idh3g (135775510), 135775672, idh3a (135781531).
(4) 2-Oxoglutarate + Enzyme N6-(lipoyl)lysine => [Dihydrolipoyllysine-residue succinyltransferase] S-succinyldihydrolipoyllysine. 2-Oxoglutarate + Thiamin diphosphate <=> 3-Carboxy-1-hydroxypropyl-ThPP + CO2 (R00621, EC 1.2.4.2). Catalysed by 2-oxoglutarate dehydrogenase E1 component: ogdha (135729694), ogdhb (135744618). Then: 3-Carboxy-1-hydroxypropyl-ThPP + Enzyme N6-(lipoyl)lysine <=> [Dihydrolipoyllysine-residue succinyltransferase] S-succinyldihydrolipoyllysine + Thiamin diphosphate (R03316, EC 1.2.4.2). Catalysed by 2-oxoglutarate dehydrogenase E1 component: ogdha, ogdhb. Alternatively: 2-Oxoglutarate + Enzyme N6-(lipoyl)lysine <=> [Dihydrolipoyllysine-residue succinyltransferase] S-succinyldihydrolipoyllysine + CO2 (R01700, EC 1.2.4.2). Catalysed by 2-oxoglutarate dehydrogenase E1 component: ogdha, ogdhb.
(5) [Dihydrolipoyllysine-residue succinyltransferase] S-succinyldihydrolipoyllysine => Succinyl-CoA + Enzyme N6-(dihydrolipoyl)lysine. Succinyl-CoA + Enzyme N6-(dihydrolipoyl)lysine <=> CoA + [Dihydrolipoyllysine-residue succinyltransferase] S-succinyldihydrolipoyllysine (R02570, EC 2.3.1.61). Catalysed by 2-oxoglutarate dehydrogenase E2 component (dihydrolipoamide succinyltransferase): dlst (135748977).
(6) Enzyme N6-(dihydrolipoyl)lysine <=> Enzyme N6-(lipoyl)lysine. Enzyme N6-(dihydrolipoyl)lysine + NAD+ <=> Enzyme N6-(lipoyl)lysine + NADH + H+ (R07618, EC 1.8.1.4). Catalysed by dihydrolipoyl dehydrogenase: dld (135781522).
(7) Succinyl-CoA <=> Succinate. GTP + Succinate + CoA <=> GDP + Orthophosphate + Succinyl-CoA (R00432, EC 6.2.1.4). Catalysed by succinyl-CoA synthetase alpha subunit: suclg1 (135746620); succinyl-CoA synthetase beta subunit: suclg2 (135719036), sucla2 (135783087). Alternatively: ITP + Succinate + CoA <=> IDP + Orthophosphate + Succinyl-CoA (R00727, EC 6.2.1.4). Catalysed by succinyl-CoA synthetase alpha subunit: suclg1; succinyl-CoA synthetase beta subunit: suclg2, sucla2.
(8) Succinate <=> Fumarate. Quinone + Succinate <=> Hydroquinone + Fumarate (R02164, EC 1.3.5.1). Catalysed by succinate dehydrogenase (ubiquinone) flavoprotein subunit: sdha (135776303); succinate dehydrogenase (ubiquinone) iron-sulfur subunit: sdhb (135721017), 135775531; succinate dehydrogenase (ubiquinone) cytochrome b560 subunit: sdhc (135744166); succinate dehydrogenase (ubiquinone) membrane anchor subunit: sdhdb (135771141).
(9) Fumarate <=> (S)-Malate. (S)-Malate <=> Fumarate + H2O (R01082, EC 4.2.1.2). Catalysed by fumarate hydratase, class II: fh (135758030).
(10) (S)-Malate <=> Oxaloacetate. (S)-Malate + NAD+ <=> Oxaloacetate + NADH + H+ (R00342, EC 1.1.1.37). Catalysed by malate dehydrogenase: mdh1ab (135737396), mdh1aa (135785789); malate dehydrogenase: mdh2 (135741307).

Reaction sequence 7:
(1) beta-D-Glucose 6-phosphate <=> D-Glucono-1,5-lactone 6-phosphate. beta-D-Glucose 6-phosphate + NADP+ <=> D-Glucono-1,5-lactone 6-phosphate + NADPH + H+ (R02736, EC 1.1.1.363, 1.1.1.49). Catalysed by glucose-6-phosphate 1-dehydrogenase: g6pd (135775829); hexose-6-phosphate dehydrogenase: h6pd (135770097). Alternatively: beta-D-Glucose 6-phosphate + NAD+ <=> D-Glucono-1,5-lactone 6-phosphate + NADH + H+ (R10907, EC 1.1.1.363). Catalysed by glucose-6-phosphate 1-dehydrogenase: g6pd.
(2) D-Glucono-1,5-lactone 6-phosphate <=> 6-Phospho-D-gluconate. D-Glucono-1,5-lactone 6-phosphate + H2O <=> 6-Phospho-D-gluconate (R02035, EC 3.1.1.31). Catalysed by 6-phosphogluconolactonase: 135728101, pgls (135744885); hexose-6-phosphate dehydrogenase: h6pd.
(3) 6-Phospho-D-gluconate <=> D-Ribulose 5-phosphate. 6-Phospho-D-gluconate + NADP+ <=> D-Ribulose 5-phosphate + CO2 + NADPH + H+ (R01528, EC 1.1.1.44). Catalysed by 6-phosphogluconate dehydrogenase: pgd (135775410). Alternatively: 6-Phospho-D-gluconate + NAD+ <=> D-Ribulose 5-phosphate + CO2 + NADH + H+ (R10221, EC 1.1.1.343). Catalysed by 6-phosphogluconate dehydrogenase: pgd.
(4) D-Ribulose 5-phosphate <=> D-Xylulose 5-phosphate (R01529, EC 5.1.3.1). Catalysed by ribulose-phosphate 3-epimerase: rpe (135733196).
(5) From the product of step 3: D-Ribulose 5-phosphate <=> D-Ribose 5-phosphate. D-Ribose 5-phosphate <=> D-Ribulose 5-phosphate (R01056, EC 5.3.1.6). Catalysed by ribose 5-phosphate isomerase A: rpia (135787247).
(6) D-Ribose 5-phosphate + D-Xylulose 5-phosphate <=> Sedoheptulose 7-phosphate + D-Glyceraldehyde 3-phosphate. Sedoheptulose 7-phosphate + D-Glyceraldehyde 3-phosphate <=> D-Ribose 5-phosphate + D-Xylulose 5-phosphate (R01641, EC 2.2.1.1). Catalysed by transketolase: tkta (135718714), tktb (135775619).
(7) Sedoheptulose 7-phosphate + D-Glyceraldehyde 3-phosphate <=> D-Erythrose 4-phosphate + D-Fructose 6-phosphate (R08575, EC 2.2.1.2). Catalysed by transaldolase: taldo1 (135751267).
(8) D-Erythrose 4-phosphate + D-Xylulose 5-phosphate <=> D-Fructose 6-phosphate + D-Glyceraldehyde 3-phosphate. D-Fructose 6-phosphate + D-Glyceraldehyde 3-phosphate <=> D-Erythrose 4-phosphate + D-Xylulose 5-phosphate (R01067, EC 2.2.1.1). Catalysed by transketolase: tkta, tktb.
(9) D-Fructose 6-phosphate <=> alpha-D-Glucose 6-phosphate. alpha-D-Glucose 6-phosphate <=> D-Fructose 6-phosphate (R13199, EC 5.3.1.9). Catalysed by glucose-6-phosphate isomerase: gpib (135773832), gpia (135788025).
(10) alpha-D-Glucose 6-phosphate <=> beta-D-Glucose 6-phosphate (R02739, EC 5.3.1.9). Catalysed by glucose-6-phosphate isomerase: gpib, gpia.

Reaction sequence 8:
(1) alpha-D-Glucose <=> alpha-D-Glucose 6-phosphate. ATP + alpha-D-Glucose <=> ADP + alpha-D-Glucose 6-phosphate (R01786, EC 2.7.1.1, 2.7.1.2). Catalysed by hexokinase: hk2 (135732639), hkdc1 (135787104), hk1 (135787105); glucokinase: gck (135741428). Alternatively: alpha-D-Glucose + ADP <=> alpha-D-Glucose 6-phosphate + AMP (R09085, EC 2.7.1.147). Catalysed by ADP-dependent glucokinase: adpgk2 (135734728), adpgk (135768207).
(2) alpha-D-Glucose 6-phosphate <=> D-Fructose 6-phosphate. Reaction R13199 (gpib, gpia), as in step 9 of reaction sequence 7.
(3) D-Fructose 6-phosphate <=> D-Fructose 1,6-bisphosphate. ATP + D-Fructose 6-phosphate <=> ADP + D-Fructose 1,6-bisphosphate (R00756, EC 2.7.1.11). Catalysed by 6-phosphofructokinase 1: pfkla (135733607), pfklb (135740736), pfkpb (135744298), pfkmb (135757878), pfkma (135775449), pfkpa (135785342).
(4) D-Fructose 1,6-bisphosphate <=> Glycerone phosphate + D-Glyceraldehyde 3-phosphate (R01068, EC 4.1.2.13). Catalysed by fructose-bisphosphate aldolase, class I: aldoab (135739310), aldob (135748280), aldoaa (135748474), aldoca (135771278), aldocb (135776618).
(5) Glycerone phosphate <=> D-Glyceraldehyde 3-phosphate. D-Glyceraldehyde 3-phosphate <=> Glycerone phosphate (R01015, EC 5.3.1.1). Catalysed by triosephosphate isomerase (TIM): tpi1b (135727831), tpi1a (135775624).
(6) D-Glyceraldehyde 3-phosphate <=> 3-Phospho-D-glyceroyl phosphate. D-Glyceraldehyde 3-phosphate + Orthophosphate + NAD+ <=> 3-Phospho-D-glyceroyl phosphate + NADH + H+ (R01061, EC 1.2.1.12). Catalysed by glyceraldehyde 3-phosphate dehydrogenase (phosphorylating): gapdh (135751851); glyceraldehyde-3-phosphate dehydrogenase (phosphorylating), spermatogenic: gapdhs (135789126).
(7) 3-Phospho-D-glyceroyl phosphate <=> 3-Phospho-D-glycerate. ATP + 3-Phospho-D-glycerate <=> ADP + 3-Phospho-D-glyceroyl phosphate (R01512, EC 2.7.2.3). Catalysed by phosphoglycerate kinase: pgk1 (135776579).
(8) 3-Phospho-D-glycerate <=> 2-Phospho-D-glycerate. 2-Phospho-D-glycerate <=> 3-Phospho-D-glycerate (R01518, EC 5.4.2.11). Catalysed by 2,3-bisphosphoglycerate-dependent phosphoglycerate mutase: pgam2 (135721771), pgam1b (135785685), pgam1a (135786915); bisphosphoglycerate/phosphoglycerate mutase: bpgm (135781427).
(9) 2-Phospho-D-glycerate <=> Phosphoenolpyruvate. 2-Phospho-D-glycerate <=> Phosphoenolpyruvate + H2O (R00658, EC 4.2.1.11). Catalysed by enolase 1/2/3: eno1b (135746081), eno3 (135765029), eno1a (135775558), eno2 (135775605); enolase 4: eno4 (135727167).
(10) Phosphoenolpyruvate <=> Pyruvate. ATP + Pyruvate <=> ADP + Phosphoenolpyruvate (R00200, EC 2.7.1.40). Catalysed by pyruvate kinase: pkma (135739841), pklr (135752197), pkmb (135781489).

Reaction sequence 9:
(1) Dolichyl phosphate D-mannose + [Protein]-L-serine <=> (Man)1 (Ser/Thr)1. Dolichyl phosphate D-mannose + [Protein]-L-serine <=> Dolichyl phosphate + G13027 (R07620, EC 2.4.1.109). Catalysed by dolichyl-phosphate-mannose-protein mannosyltransferase: pomt1 (135774123), pomt2 (135778021).
(2) (Man)1 (Ser/Thr)1 <=> (GlcNAc)1 (Man)1 (Ser/Thr)1. UDP-N-acetyl-D-glucosamine + G13027 <=> UDP + G13087 (R11407, EC 2.4.1.312). Catalysed by protein O-mannose beta-1,4-N-acetylglucosaminyltransferase: pomgnt2 (135728120).
(3) (GlcNAc)1 (Man)1 (Ser/Thr)1 <=> O-mannose core M3. G13087 + UDP-N-acetyl-D-galactosamine <=> O-mannose core M3 + UDP (R12292, EC 2.4.1.313). Catalysed by beta-1,3-N-acetylgalactosaminyltransferase 2: b3galnt2 (135786710).
(4) O-mannose core M3 <=> Phospho-core M3. O-mannose core M3 + ATP <=> Phospho-core M3 + ADP (R12293, EC 2.7.1.183). Catalysed by glycoprotein-mannosyl O6-kinase: pomk (135787272).
(5) New starting compound: CTP + D-Ribitol 5-phosphate <=> CDP-ribitol. CTP + D-Ribitol 5-phosphate <=> Diphosphate + CDP-ribitol (R02921, EC 2.7.7.40). Catalysed by D-ribitol-5-phosphate cytidylyltransferase: crppa (135770864).
(6) CDP-ribitol + Phospho-core M3 <=> (GalNAc)1 (GlcNAc)1 (Man)1 (Rib-ol)1 (P)2 (Ser/Thr)1. Phospho-core M3 + CDP-ribitol <=> G13093 + CMP (R12294, EC 2.7.8.-). Catalysed by fukutin: fktn (135774170).
(7) (GalNAc)1 (GlcNAc)1 (Man)1 (Rib-ol)1 (P)2 (Ser/Thr)1 <=> (GalNAc)1 (GlcNAc)1 (Man)1 (Rib-ol)2 (P)3 (Ser/Thr)1. G13093 + CDP-ribitol <=> G13094 + CMP (R12295, EC 2.7.8.-). Catalysed by fukutin-related protein: fkrp (135771366).
(8) (GalNAc)1 (GlcNAc)1 (Man)1 (Rib-ol)2 (P)3 (Ser/Thr)1 <=> (GalNAc)1 (GlcNAc)1 (Man)1 (Rib-ol)2 (Xyl)1 (P)3 (Ser/Thr)1. UDP-D-xylose + G13094 <=> UDP + G13095 (R12244, EC 2.4.2.61). Catalysed by alpha-dystroglycan beta1,4-xylosyltransferase: rxylt1 (135769459).
(9) (GalNAc)1 (GlcNAc)1 (Man)1 (Rib-ol)2 (Xyl)1 (P)3 (Ser/Thr)1 <=> (GalNAc)1 (GlcA)1 (GlcNAc)1 (Man)1 (Rib-ol)2 (Xyl)1 (P)3 (Ser/Thr)1. G13095 + UDP-D-glucuronate <=> G13096 + UDP (R12296, EC 2.4.1.-). Catalysed by beta-1,4-glucuronyltransferase 1: b4gat1 (135783616).
(10) (GalNAc)1 (GlcA)1 (GlcNAc)1 (Man)1 (Rib-ol)2 (Xyl)1 (P)3 (Ser/Thr)1 <=> (GalNAc)1 (GlcA)1 (GlcNAc)1 (Man)1 (Rib-ol)2 (Xyl)2 (P)3 (Ser/Thr)1. G13096 + UDP-D-xylose <=> G13097 + UDP (R12297, EC 2.4.2.-). Catalysed by glycosyltransferase-like protein LARGE: large2 (135773321), large1 (135779344).
(11) (GalNAc)1 (GlcA)1 (GlcNAc)1 (Man)1 (Rib-ol)2 (Xyl)2 (P)3 (Ser/Thr)1 <=> (GalNAc)1 (GlcA)2 (GlcNAc)1 (Man)1 (Rib-ol)2 (Xyl)2 (P)3 (Ser/Thr)1. G13097 + UDP-D-glucuronate <=> G13098 + UDP (R12298, EC 2.4.1.-). Catalysed by glycosyltransferase-like protein LARGE: large2, large1.

Reaction sequence 10 (genes listed for only part of it):
(1) 5-Phospho-alpha-D-ribose 1-diphosphate + L-Glutamine <=> 5-Phosphoribosylamine. 5-Phosphoribosylamine + Diphosphate + L-Glutamate <=> L-Glutamine + 5-Phospho-alpha-D-ribose 1-diphosphate + H2O (R01072, EC 2.4.2.14). Catalysed by amidophosphoribosyltransferase: ppat (135738875).
(2) 5-Phosphoribosylamine <=> 5'-Phosphoribosylglycinamide. ATP + 5-Phosphoribosylamine + Glycine <=> ADP + Orthophosphate + 5'-Phosphoribosylglycinamide (R04144, EC 6.3.4.13). Catalysed by phosphoribosylamine--glycine ligase / phosphoribosylglycinamide formyltransferase / phosphoribosylformylglycinamidine cyclo-ligase: gart (135735633).
(3) 5'-Phosphoribosylglycinamide <=> 5'-Phosphoribosyl-N-formylglycinamide. 10-Formyltetrahydrofolate + 5'-Phosphoribosylglycinamide <=> Tetrahydrofolate + 5'-Phosphoribosyl-N-formylglycinamide (R04325, EC 2.1.2.2). Catalysed by phosphoribosylamine--glycine ligase / phosphoribosylglycinamide formyltransferase / phosphoribosylformylglycinamidine cyclo-ligase: gart.
(4) 5'-Phosphoribosyl-N-formylglycinamide <=> 2-(Formamido)-N1-(5'-phosphoribosyl)acetamidine. ATP + 5'-Phosphoribosyl-N-formylglycinamide + L-Glutamine + H2O <=> ADP + Orthophosphate + 2-(Formamido)-N1-(5'-phosphoribosyl)acetamidine + L-Glutamate (R04463, EC 6.3.5.3). Catalysed by phosphoribosylformylglycinamidine synthase: pfas (135738892).
(5) 2-(Formamido)-N1-(5'-phosphoribosyl)acetamidine <=> Aminoimidazole ribotide. ATP + 2-(Formamido)-N1-(5'-phosphoribosyl)acetamidine <=> ADP + Orthophosphate + Aminoimidazole ribotide (R04208, EC 6.3.3.1). Catalysed by phosphoribosylamine--glycine ligase / phosphoribosylglycinamide formyltransferase / phosphoribosylformylglycinamidine cyclo-ligase: gart.
(6) Aminoimidazole ribotide <=> 5-Carboxyamino-1-(5-phospho-D-ribosyl)imidazole. Reaction R07404. No gene is listed for this step.
(7) 5-Carboxyamino-1-(5-phospho-D-ribosyl)imidazole <=> 1-(5-Phospho-D-ribosyl)-5-amino-4-imidazolecarboxylate. Reaction R07405. No gene is listed for this step.
* Alternative to steps 6-7: Aminoimidazole ribotide <=> 1-(5-Phospho-D-ribosyl)-5-amino-4-imidazolecarboxylate. 1-(5-Phospho-D-ribosyl)-5-amino-4-imidazolecarboxylate <=> Aminoimidazole ribotide + CO2 (R04209, EC 4.1.1.21). Catalysed by phosphoribosylaminoimidazole carboxylase / phosphoribosylaminoimidazole-succinocarboxamide synthase: paics (135738874), 135738879.
(8) 1-(5-Phospho-D-ribosyl)-5-amino-4-imidazolecarboxylate <=> 1-(5'-Phosphoribosyl)-5-amino-4-(N-succinocarboxamide)-imidazole. ATP + 1-(5-Phospho-D-ribosyl)-5-amino-4-imidazolecarboxylate + L-Aspartate <=> ADP + Orthophosphate + 1-(5'-Phosphoribosyl)-5-amino-4-(N-succinocarboxamide)-imidazole (R04591, EC 6.3.2.6). Catalysed by phosphoribosylaminoimidazole carboxylase / phosphoribosylaminoimidazole-succinocarboxamide synthase: paics, 135738879.
(9) 1-(5'-Phosphoribosyl)-5-amino-4-(N-succinocarboxamide)-imidazole <=> 1-(5'-Phosphoribosyl)-5-amino-4-imidazolecarboxamide. 1-(5'-Phosphoribosyl)-5-amino-4-(N-succinocarboxamide)-imidazole <=> Fumarate + 1-(5'-Phosphoribosyl)-5-amino-4-imidazolecarboxamide (R04559, EC 4.3.2.2). Catalysed by adenylosuccinate lyase: adsl (135768575).
(10) 1-(5'-Phosphoribosyl)-5-amino-4-imidazolecarboxamide <=> 1-(5'-Phosphoribosyl)-5-formamido-4-imidazolecarboxamide. 10-Formyltetrahydrofolate + 1-(5'-Phosphoribosyl)-5-amino-4-imidazolecarboxamide <=> Tetrahydrofolate + 1-(5'-Phosphoribosyl)-5-formamido-4-imidazolecarboxamide (R04560, EC 2.1.2.3). Catalysed by phosphoribosylaminoimidazolecarboxamide formyltransferase / IMP cyclohydrolase: atic (135735677).
(11) 1-(5'-Phosphoribosyl)-5-formamido-4-imidazolecarboxamide <=> IMP. IMP + H2O <=> 1-(5'-Phosphoribosyl)-5-formamido-4-imidazolecarboxamide (R01127, EC 3.5.4.10). Catalysed by phosphoribosylaminoimidazolecarboxamide formyltransferase / IMP cyclohydrolase: atic.

Reaction sequence 11:
(1) L-Lysine <=> N6-(L-1,3-Dicarboxypropyl)-L-lysine. N6-(L-1,3-Dicarboxypropyl)-L-lysine + NADP+ + H2O <=> L-Lysine + 2-Oxoglutarate + NADPH + H+ (R00716, EC 1.5.1.8). Catalysed by alpha-aminoadipic semialdehyde synthase: aass (135781504).
(2) N6-(L-1,3-Dicarboxypropyl)-L-lysine <=> L-2-Aminoadipate 6-semialdehyde. N6-(L-1,3-Dicarboxypropyl)-L-lysine + NAD+ + H2O <=> L-Glutamate + L-2-Aminoadipate 6-semialdehyde + NADH + H+ (R02313, EC 1.5.1.9). Catalysed by alpha-aminoadipic semialdehyde synthase: aass.
(3) L-2-Aminoadipate 6-semialdehyde <=> L-2-Aminoadipate. L-2-Aminoadipate 6-semialdehyde + NAD+ + H2O <=> L-2-Aminoadipate + NADH + H+ (R03102, EC 1.2.1.31). Catalysed by aldehyde dehydrogenase family 7 member A1: aldh7a1 (135718113). Alternatively: L-2-Aminoadipate 6-semialdehyde + NADP+ + H2O <=> L-2-Aminoadipate + NADPH + H+ (R03103, EC 1.2.1.31). Catalysed by aldehyde dehydrogenase family 7 member A1: aldh7a1.
(4) L-2-Aminoadipate <=> 2-Oxoadipate. L-2-Aminoadipate + 2-Oxoglutarate <=> 2-Oxoadipate + L-Glutamate (R01939, EC 2.6.1.39). Catalysed by kynurenine/2-aminoadipate aminotransferase: aadat (135783610).
(5) 2-Oxoadipate + Enzyme N6-(lipoyl)lysine => [Dihydrolipoyllysine-residue succinyltransferase] S-glutaryldihydrolipoyllysine. 2-Oxoadipate + Enzyme N6-(lipoyl)lysine <=> [Dihydrolipoyllysine-residue succinyltransferase] S-glutaryldihydrolipoyllysine + CO2 (R01940, EC 1.2.4.-). Catalysed by 2-oxoadipate dehydrogenase E1 component: dhtkd1 (135781154). Alternatively: 2-Oxoadipate + Thiamin diphosphate <=> 4-Carboxy-1-hydroxybutyryl-ThPP + CO2 (R13166, EC 1.2.4.-). Catalysed by 2-oxoadipate dehydrogenase E1 component: dhtkd1. Then: 4-Carboxy-1-hydroxybutyryl-ThPP + Enzyme N6-(lipoyl)lysine <=> [Dihydrolipoyllysine-residue succinyltransferase] S-glutaryldihydrolipoyllysine + Thiamin diphosphate (R13167, EC 1.2.4.-). Catalysed by 2-oxoadipate dehydrogenase E1 component: dhtkd1.
(6) [Dihydrolipoyllysine-residue succinyltransferase] S-glutaryldihydrolipoyllysine => Glutaryl-CoA. Glutaryl-CoA + Enzyme N6-(dihydrolipoyl)lysine <=> CoA + [Dihydrolipoyllysine-residue succinyltransferase] S-glutaryldihydrolipoyllysine (R02571, EC 2.3.1.61). Catalysed by 2-oxoglutarate dehydrogenase E2 component (dihydrolipoamide succinyltransferase): dlst.
* Alternative to steps 5-6: 2-Oxoadipate <=> Glutaryl-CoA. 2-Oxoadipate + CoA + NAD+ <=> Glutaryl-CoA + CO2 + NADH + H+ (R01933, EC 1.2.1.-). Catalysed by dihydrolipoyl dehydrogenase: dld; 2-oxoglutarate dehydrogenase E2 component (dihydrolipoamide succinyltransferase): dlst; 2-oxoadipate dehydrogenase E1 component: dhtkd1.
(7) New starting compound: Enzyme N6-(dihydrolipoyl)lysine <=> Enzyme N6-(lipoyl)lysine. Reaction R07618 (dld), as in step 6 of reaction sequence 6.
(8) From the product of step 6: Glutaryl-CoA <=> Crotonoyl-CoA. Glutaryl-CoA + Electron-transferring flavoprotein <=> Crotonoyl-CoA + Reduced electron-transferring flavoprotein + CO2 (R02488, EC 1.3.8.6). Catalysed by glutaryl-CoA dehydrogenase: gcdha (135783127).
(9) Crotonoyl-CoA <=> (S)-3-Hydroxybutanoyl-CoA. Reaction R03026 (echs1, ehhadh, hadhaa, hadhab), as in step 26 of reaction sequence 2.
(10) (S)-3-Hydroxybutanoyl-CoA <=> Acetoacetyl-CoA. Reaction R01975 (hadh, ehhadh), as in step 27 of reaction sequence 2.

Reaction sequence 12 (genes listed for only part of it):
(1) L-Methionine <=> S-Adenosyl-L-methionine. Orthophosphate + Diphosphate + S-Adenosyl-L-methionine <=> ATP + L-Methionine + H2O (R00177, EC 2.5.1.6). Catalysed by S-adenosylmethionine synthetase: mat2al (135718282), mat2b (135776675), mat2aa (135779632), mat1a (135787284).
(2) S-Adenosyl-L-methionine <=> S-Adenosylmethioninamine. S-Adenosyl-L-methionine + H+ <=> S-Adenosylmethioninamine + CO2 (R00178, EC 4.1.1.50). Catalysed by S-adenosylmethionine decarboxylase: amd1 (135750001).
(3) S-Adenosylmethioninamine <=> 5'-Methylthioadenosine. S-Adenosylmethioninamine + Putrescine <=> 5'-Methylthioadenosine + Spermidine (R01920, EC 2.5.1.16). Catalysed by spermidine synthase: srm (135775419).
(4) 5'-Methylthioadenosine <=> 5-Methylthio-D-ribose. Reaction R01401. No gene is listed for this step.
(5) 5-Methylthio-D-ribose <=> S-Methyl-5-thio-D-ribose 1-phosphate. Reaction R04143. No gene is listed for this step.
* Alternative to steps 4-5: 5'-Methylthioadenosine <=> S-Methyl-5-thio-D-ribose 1-phosphate. 5'-Methylthioadenosine + Orthophosphate <=> Adenine + S-Methyl-5-thio-D-ribose 1-phosphate (R01402, EC 2.4.2.28). Catalysed by 5'-methylthioadenosine phosphorylase: mtap (135736045); purine-nucleoside/S-methyl-5'-thioadenosine phosphorylase / adenosine deaminase: lacc1 (135782625).
(6) S-Methyl-5-thio-D-ribose 1-phosphate <=> S-Methyl-5-thio-D-ribulose 1-phosphate (R04420, EC 5.3.1.23). Catalysed by methylthioribose-1-phosphate isomerase: mri1 (135785636).
(7) S-Methyl-5-thio-D-ribulose 1-phosphate <=> 2,3-Diketo-5-methylthiopentyl-1-phosphate. S-Methyl-5-thio-D-ribulose 1-phosphate <=> 2,3-Diketo-5-methylthiopentyl-1-phosphate + H2O (R07392, EC 4.2.1.109). Catalysed by methylthioribulose-1-phosphate dehydratase: apip (135778701).
(8) 2,3-Diketo-5-methylthiopentyl-1-phosphate <=> 2-Hydroxy-3-keto-5-methylthiopentenyl-1-phosphate. Reaction R07393. No gene is listed for this step.
(9) 2-Hydroxy-3-keto-5-methylthiopentenyl-1-phosphate <=> 1,2-Dihydroxy-5-(methylthio)pent-1-en-3-one. Reaction R07394. No gene is listed for this step.
* Alternative to steps 8-9: 2,3-Diketo-5-methylthiopentyl-1-phosphate <=> 1,2-Dihydroxy-5-(methylthio)pent-1-en-3-one. 2,3-Diketo-5-methylthiopentyl-1-phosphate + H2O <=> 1,2-Dihydroxy-5-(methylthio)pent-1-en-3-one + Orthophosphate (R07395, EC 3.1.3.77). Catalysed by enolase-phosphatase E1: enoph1 (135718286).
(10) 1,2-Dihydroxy-5-(methylthio)pent-1-en-3-one <=> 4-Methylthio-2-oxobutanoic acid. 1,2-Dihydroxy-5-(methylthio)pent-1-en-3-one + Oxygen <=> 4-Methylthio-2-oxobutanoic acid + Formate (R07364, EC 1.13.11.54). Catalysed by 1,2-dihydroxy-3-keto-5-methylthiopentene dioxygenase: adi1 (135748972).
(11) 4-Methylthio-2-oxobutanoic acid <=> L-Methionine. 4-Methylthio-2-oxobutanoic acid + L-Glutamate <=> L-Methionine + 2-Oxoglutarate (R07396, EC 2.6.1.5). Catalysed by tyrosine aminotransferase: tat (135773732).

Reaction sequence 13:
(1) L-Leucine <=> 4-Methyl-2-oxopentanoate. L-Leucine + 2-Oxoglutarate <=> 4-Methyl-2-oxopentanoate + L-Glutamate (R01090, EC 2.6.1.42). Catalysed by branched-chain amino acid aminotransferase: bcat1 (135749906), bcat2 (135759063).
(2) 4-Methyl-2-oxopentanoate + Enzyme N6-(lipoyl)lysine => [Dihydrolipoyllysine-residue (2-methylpropanoyl)transferase] S-(3-methylbutanoyl)dihydrolipoyllysine. 4-Methyl-2-oxopentanoate + Thiamin diphosphate <=> 3-Methyl-1-hydroxybutyl-ThPP + CO2 (R07601, EC 1.2.4.4). Catalysed by 2-oxoisovalerate dehydrogenase E1 component subunit alpha: bckdha (135773448); 2-oxoisovalerate dehydrogenase E1 component subunit beta: bckdhb (135728235). Then: 3-Methyl-1-hydroxybutyl-ThPP + Enzyme N6-(lipoyl)lysine <=> [Dihydrolipoyllysine-residue (2-methylpropanoyl)transferase] S-(3-methylbutanoyl)dihydrolipoyllysine + Thiamin diphosphate (R07602, EC 1.2.4.4). Catalysed by 2-oxoisovalerate dehydrogenase E1 component subunit alpha: bckdha; 2-oxoisovalerate dehydrogenase E1 component subunit beta: bckdhb.
(3) [Dihydrolipoyllysine-residue (2-methylpropanoyl)transferase] S-(3-methylbutanoyl)dihydrolipoyllysine <=> 3-Methylbutanoyl-CoA + Enzyme N6-(dihydrolipoyl)lysine. 3-Methylbutanoyl-CoA + Enzyme N6-(dihydrolipoyl)lysine <=> CoA + [Dihydrolipoyllysine-residue (2-methylpropanoyl)transferase] S-(3-methylbutanoyl)dihydrolipoyllysine (R04097, EC 2.3.1.168). Catalysed by 2-oxoisovalerate dehydrogenase E2 component (dihydrolipoyl transacylase): dbt (135727328).
(4) Enzyme N6-(dihydrolipoyl)lysine <=> Enzyme N6-(lipoyl)lysine. Reaction R07618 (dld), as in step 6 of reaction sequence 6.
(5) From the product of step 3: 3-Methylbutanoyl-CoA <=> 3-Methylcrotonyl-CoA. 3-Methylbutanoyl-CoA + FAD <=> 3-Methylcrotonyl-CoA + FADH2 (R04095, EC 1.3.8.4, 1.3.8.7). Catalysed by acyl-CoA dehydrogenase: acadm; isovaleryl-CoA dehydrogenase: ivd (135778011).
(6) 3-Methylcrotonyl-CoA <=> 3-Methylglutaconyl-CoA. ATP + 3-Methylcrotonyl-CoA + HCO3- <=> ADP + Orthophosphate + 3-Methylglutaconyl-CoA (R04138, EC 6.4.1.4). Catalysed by 3-methylcrotonyl-CoA carboxylase alpha subunit: mccc1 (135740836); 3-methylcrotonyl-CoA carboxylase beta subunit: 135729188, mccc2 (135748653).
(7) 3-Methylglutaconyl-CoA <=> (S)-3-Hydroxy-3-methylglutaryl-CoA. (S)-3-Hydroxy-3-methylglutaryl-CoA <=> 3-Methylglutaconyl-CoA + H2O (R02085, EC 4.2.1.18). Catalysed by methylglutaconyl-CoA hydratase: auh (135718296).
(8) (S)-3-Hydroxy-3-methylglutaryl-CoA <=> Acetoacetate. (S)-3-Hydroxy-3-methylglutaryl-CoA <=> Acetyl-CoA + Acetoacetate (R01360, EC 4.1.3.4). Catalysed by hydroxymethylglutaryl-CoA lyase: hmgcll1 (135731425), hmgcl (135760295).

Reaction sequence 14:
(1) Oxaloacetate <=> Phosphoenolpyruvate. GTP + Oxaloacetate <=> GDP + Phosphoenolpyruvate + CO2 (R00431, EC 4.1.1.32). Catalysed by phosphoenolpyruvate carboxykinase (GTP): 135757784, pck1 (135760708), pck2 (135785474). Alternatively: ITP + Oxaloacetate <=> IDP + Phosphoenolpyruvate + CO2 (R00726, EC 4.1.1.32). Catalysed by phosphoenolpyruvate carboxykinase (GTP): 135757784, pck1, pck2.
(2) Phosphoenolpyruvate <=> 2-Phospho-D-glycerate. Reaction R00658 (eno1b, eno3, eno1a, eno2, eno4), as in step 9 of reaction sequence 8.
(3) 2-Phospho-D-glycerate <=> 3-Phospho-D-glycerate. Reaction R01518 (pgam2, pgam1b, pgam1a, bpgm), as in step 8 of reaction sequence 8.
(4) 3-Phospho-D-glycerate <=> 3-Phospho-D-glyceroyl phosphate. Reaction R01512 (pgk1), as in step 7 of reaction sequence 8.
(5) 3-Phospho-D-glyceroyl phosphate <=> D-Glyceraldehyde 3-phosphate. Reaction R01061 (gapdh, gapdhs), as in step 6 of reaction sequence 8.
(6) D-Glyceraldehyde 3-phosphate <=> Glycerone phosphate. Reaction R01015 (tpi1b, tpi1a), as in step 5 of reaction sequence 8.
(7) Glycerone phosphate + D-Glyceraldehyde 3-phosphate <=> D-Fructose 1,6-bisphosphate. Reaction R01068 (aldoab, aldob, aldoaa, aldoca, aldocb), as in step 4 of reaction sequence 8.
(8) D-Fructose 1,6-bisphosphate <=> D-Fructose 6-phosphate. D-Fructose 1,6-bisphosphate + H2O <=> D-Fructose 6-phosphate + Orthophosphate (R00762, EC 3.1.3.11). Catalysed by fructose-1,6-bisphosphatase I: fbp1b (135748657), fbp1a (135748671), fbp2 (135748924).

Reaction sequence 15:
(1) (GlcNAc)3 (Man)5 (Asn)1 <=> (GlcNAc)3 (Man)3 (Asn)1. G00013 + 2 H2O <=> G00014 + 2 alpha-D-Mannose (R05984, EC 3.2.1.114). Catalysed by alpha-mannosidase II: man2a1 (135774180), man2a2 (135787757).
(2) (GlcNAc)3 (Man)3 (Asn)1 <=> (GlcNAc)4 (Man)3 (Asn)1. UDP-N-acetyl-D-glucosamine + G00014 <=> UDP + G00015 (R05985, EC 2.4.1.143). Catalysed by alpha-1,6-mannosyl-glycoprotein beta-1,2-N-acetylglucosaminyltransferase: mgat2 (135738399), 135738454.
(3) (GlcNAc)4 (Man)3 (Asn)1 <=> (GlcNAc)5 (Man)3 (Asn)1. UDP-N-acetyl-D-glucosamine + G00015 <=> UDP + G00019 (R05986, EC 2.4.1.144). Catalysed by beta-1,4-mannosyl-glycoprotein beta-1,4-N-acetylglucosaminyltransferase: mgat3b (135720787), mgat3a (135733998).
(4) From the product of step 2: (GlcNAc)4 (Man)3 (Asn)1 <=> (GlcNAc)5 (Man)3 (Asn)1. UDP-N-acetyl-D-glucosamine + G00015 <=> UDP + G00020 (R05987, EC 2.4.1.145). Catalysed by alpha-1,3-mannosylglycoprotein beta-1,4-N-acetylglucosaminyltransferase A/B: 135720577, mgat4b (135749504), mgat4a (135782542).
(5) (GlcNAc)5 (Man)3 (Asn)1 <=> (GlcNAc)6 (Man)3 (Asn)1. UDP-N-acetyl-D-glucosamine + G00020 <=> UDP + G00021 (R05991, EC 2.4.1.155). Catalysed by alpha-1,3(6)-mannosylglycoprotein beta-1,6-N-acetyl-glucosaminyltransferase: mgat5 (135725624); mannosyl alpha-1,6-glycoprotein beta-1,6-N-acetyl-glucosaminyltransferase, isozyme B: mgat5b (135750358).

Name of this pathway: Metabolic pathways - Paramisgurnus dabryanus (large-scale loach)
KEGG pathway pdab01100
